Path2Models BMID000000141573: Glycerophospholipid metabolism
Organism: Burkholderia mallei (strain ATCC 23344)
22 reactions and 26 genes.
The model assigns no subsystems; reactions are grouped by the KEGG pathway of their KEGG reaction, so a group may be only a fragment of its pathway. Arrows are two-way because the pipeline did not curate directions.

- H(+) + CMP + 3-sn-phosphatidyl-L-serine <-> a CDP-diacylglycerol + L-serine in the intracellular. CDP-diacylglycerol:L-serine 3-phosphatidyltransferase (EC 2.7.8.8), encoded by BMA1844. KEGG R01800.
- H(+) + diphosphate(3-) + a CDP-diacylglycerol <-> H(+) + a 1,2-diacylglycerol-3-phosphate + CTP(3-) in the intracellular. CTP:phosphatidate cytidyltransferase (EC 2.7.7.41), encoded by BMA1550. KEGG R01799.
- a 1,2-diacylglycerol-3-phosphate + CoA <-> 1-acyl-sn-glycerol 3-phosphate + acyl-CoA in the intracellular. acyl-CoA:1-acyl-sn-glycerol-3-phosphate 2-O-acyltransferase (EC 2.3.1.51), encoded by BMA0216 or BMA1992. KEGG R02241.
- CoA + 1-acyl-sn-glycerol 3-phosphate <-> acyl-CoA + sn-glycerol 3-phosphate(2-) in the intracellular. acyl-CoA:sn-glycerol-3-phosphate 1-O-acyltransferase (EC 2.3.1.15), encoded by BMA0372 or BMA0529. KEGG R00851.
- H2O + sn-glycerol 3-phosphate(2-) <-> H(+) + 1,2-diacyl-sn-glycerol + sn-glycerol 3-phosphate(2-) in the intracellular. Phosphatidylglycerol cholinephosphohydrolase (EC 3.1.4.3), encoded by BMA0584 or BMA0886 or BMA1268 or BMAA0079 or BMAA0611 or BMAA0968. KEGG R02027.
- H(+) + a 1,2-diacylglycerol-3-phosphate + ADP <-> ATP + 1,2-diacyl-sn-glycerol in the intracellular. ATP:1,2-diacylglycerol 3-phosphotransferase (EC 2.7.1.107), encoded by BMA1856. KEGG R02240.
- H(+) + choline phosphate + 1,2-diacyl-sn-glycerol <-> a 1,2-diacyl-sn-glycero-3-phosphocholine + H2O in the intracellular. Phosphatidylcholine cholinephosphohydrolase (EC 3.1.4.3), encoded by BMA0584 or BMA0886 or BMA1268 or BMAA0079 or BMAA0611 or BMAA0968. KEGG R01312.
- H2O + sn-glycero-3-phosphoethanolamine zwitterion <-> phosphoethanolamine + 1,2-diacyl-sn-glycerol in the intracellular. Phosphatidylethanolamine ethanolaminephosphohydrolase (EC 3.1.4.3), encoded by BMA0584 or BMA0886 or BMA1268 or BMAA0079 or BMAA0611 or BMAA0968. KEGG R02052.
- 1,2-diacyl-sn-glycerol + phosphate <-> a 1,2-diacylglycerol-3-phosphate + H2O in the intracellular. 1,2-diacyl-sn-glycerol 3-phosphate phosphohydrolase (EC 3.1.3.4, 3.1.3.81), encoded by BMA1856. KEGG R02239.
- H(+) + a 1,2-diacylglycerol-3-phosphate + CDP <-> 1,2-diacyl-sn-glycerol + CTP(3-) in the intracellular. CTP:1,2-diacyl-sn-glycerol 3-phosphotransferase (EC 2.7.1.174), encoded by BMA1856. KEGG R09944.
- H2O + sn-glycero-3-phosphoethanolamine zwitterion <-> H(+) + ethanolamine + sn-glycerol 3-phosphate(2-) in the intracellular. sn-Glycero-3-phosphoethanolamine glycerophosphohydrolase (EC 3.1.4.2, 3.1.4.46), encoded by BMA2022 or BMA2740 or BMAA0512. KEGG R01470.
- NH4(+) + acetaldehyde <-> ethanolamine in the intracellular. ethanolamine ammonia-lyase (acetaldehyde-forming) (EC 4.3.1.7), encoded by BMA2983 or BMA2984. KEGG R00749.
- ethanolamine + 3-sn-phosphatidyl-L-serine <-> sn-glycero-3-phosphoethanolamine zwitterion + L-serine in the intracellular. L-1-phosphatidylethanolamine:L-serine phosphatidyltransferase (EC 2.7.8.29), encoded by BMA1845 or BMAA1997. KEGG R07376.
- H(+) + 3-sn-phosphatidyl-L-serine <-> CO(2) + sn-glycero-3-phosphoethanolamine zwitterion in the intracellular. Phsophatidyl-L-serine carboxy-lyase (EC 4.1.1.65), encoded by BMA1845 or BMAA1997. KEGG R02055.
- H(+) + NADH(2-) + glycerone phosphate <-> sn-glycerol 3-phosphate(2-) + NAD(+) in the intracellular. sn-Glycerol-3-phosphate:NAD+ 2-oxidoreductase (EC 1.1.1.261, 1.1.1.8, 1.1.1.94), encoded by BMA3204. KEGG R00842.
- H(+) + NADPH + glycerone phosphate <-> NADP(+) + sn-glycerol 3-phosphate(2-) in the intracellular. sn-Glycerol-3-phosphate:NADP+ 2-oxidoreductase (EC 1.1.1.261, 1.1.1.94), encoded by BMA3204. KEGG R00844.
- H(+) + sn-glycerol 3-phosphate(2-) + FAD <-> H(+) + FADH2 + glycerone phosphate in the intracellular. sn-Glycerol-3-phosphate:(acceptor) 2-oxidoreductase (EC 1.1.5.3, 1.1.99.5), encoded by BMA0241. KEGG R00848.
- H2O + 3-(3-sn-phosphatidyl)-sn-glycerol 1-phosphate <-> sn-glycerol 3-phosphate(2-) + phosphate in the intracellular. Phosphatidylglycerophosphate phosphohydrolase (EC 3.1.3.27), encoded by BMA2479. KEGG R02029.
- H2O + L-alpha-glycerophosphocholine <-> H(+) + sn-glycerol 3-phosphate(2-) + choline in the intracellular. sn-Glycero-3-phosphocholine glycerophosphohydrolase (EC 3.1.4.2, 3.1.4.46), encoded by BMA2022 or BMA2740 or BMAA0512. KEGG R01030.
- H(+) + CMP + 3-(3-sn-phosphatidyl)-sn-glycerol 1-phosphate <-> a CDP-diacylglycerol + sn-glycerol 3-phosphate(2-) in the intracellular. CDP-diacylglycerol:sn-glycerol-3-phosphate 3-phosphatidyltransferase (EC 2.7.8.5), encoded by BMA0553. KEGG R01801.
- H(+) + CMP + a cardiolipin <-> a CDP-diacylglycerol + sn-glycerol 3-phosphate(2-) in the intracellular. CDP-diacylglycerol:phosphatidylglycerol 3-phosphatidyltransferase (EC 2.7.8.-, 2.7.8.5), encoded by BMA0195 or BMA1570. KEGG R02030.
- alditol + a cardiolipin <-> 2 sn-glycerol 3-phosphate(2-) in the intracellular. R07390 (EC 2.7.8.-), encoded by BMA0195 or BMA1570. KEGG R07390.